# Nucleotide metabolism - Halomonas elongata
KEGG pathway hel01232
Organism: Halomonas elongata (Prokaryotes > Bacteria > other Gammaproteobacteria > Halomonas)
The steps and any description are KEGG's general ones. This genome's genes are matched to them by orthology.
Class: Pathway map

Deoxyribonucleotide biosynthesis, ADP/GDP/CDP/UDP => dATP/dGTP/dCTP/dUTP (module M00053, complete in this genome):
Step 1: ADP => dADP. dADP + Thioredoxin disulfide + H2O <=> Thioredoxin + ADP (R02017, EC 1.17.4.1). Catalysed by ribonucleoside-diphosphate reductase alpha chain: nrdA (HELO_3889), nrdE (HELO_4433); ribonucleoside-diphosphate reductase beta chain: nrdB (HELO_3890), nrdF (HELO_4434).
Step 2: dADP <=> dATP. ATP + dADP <=> ADP + dATP (R01137, EC 2.7.4.6). Catalysed by nucleoside-diphosphate kinase: ndk (HELO_1391).
Step 3: New starting compound: GDP => dGDP. dGDP + Thioredoxin disulfide + H2O <=> GDP + Thioredoxin (R02019, EC 1.17.4.1). Catalysed by ribonucleoside-diphosphate reductase alpha chain: nrdA, nrdE; ribonucleoside-diphosphate reductase beta chain: nrdB, nrdF.
Step 4: dGDP <=> dGTP. ATP + dGDP <=> ADP + dGTP (R01857, EC 2.7.4.6). Catalysed by nucleoside-diphosphate kinase: ndk.
Step 5: New starting compound: CDP => dCDP. dCDP + Thioredoxin disulfide + H2O <=> Thioredoxin + CDP (R02024, EC 1.17.4.1). Catalysed by ribonucleoside-diphosphate reductase alpha chain: nrdA, nrdE; ribonucleoside-diphosphate reductase beta chain: nrdB, nrdF.
Step 6: dCDP <=> dCTP. ATP + dCDP <=> ADP + dCTP (R02326, EC 2.7.4.6). Catalysed by nucleoside-diphosphate kinase: ndk.
Step 7: New starting compound: UDP <=> dUDP. dUDP + Thioredoxin disulfide + H2O <=> Thioredoxin + UDP (R02018, EC 1.17.4.1). Catalysed by ribonucleoside-diphosphate reductase alpha chain: nrdA, nrdE; ribonucleoside-diphosphate reductase beta chain: nrdB, nrdF.
Step 8: dUDP <=> dUTP. ATP + dUDP <=> ADP + dUTP (R02331, EC 2.7.4.6). Catalysed by nucleoside-diphosphate kinase: ndk.

Pyrimidine deoxyribonucleotide biosynthesis, UDP => dTTP (module M00938, complete in this genome):
Step 1: UDP <=> dUDP. Reaction R02018 (nrdA, nrdE, nrdB, nrdF), as in step 7 of module M00053.
Step 2: dUDP <=> dUTP. Reaction R02331 (ndk), as in step 8 of module M00053.
Step 3: dUTP => dUMP. dUTP + H2O <=> dUMP + Diphosphate (R02100, EC 3.6.1.23). Catalysed by dUTP diphosphatase: dut (HELO_3828).
Step 4: dUMP => dTMP. dUMP + 5,10-Methylenetetrahydrofolate <=> Dihydrofolate + dTMP (R02101, EC 2.1.1.45). Catalysed by thymidylate synthase: thyA (HELO_1701).
Step 5: dTMP => dTDP. ATP + dTMP <=> ADP + dTDP (R02094, EC 2.7.4.9). Catalysed by dTMP kinase: tmk (HELO_2003).
Step 6: dTDP <=> dTTP. ATP + dTDP <=> ADP + dTTP (R02093, EC 2.7.4.6). Catalysed by nucleoside-diphosphate kinase: ndk.

Guanine ribonucleotide biosynthesis, IMP => GDP,GTP (module M00050, complete in this genome):
Step 1: IMP => Xanthosine 5'-phosphate. IMP + NAD+ + H2O <=> Xanthosine 5'-phosphate + NADH + H+ (R01130, EC 1.1.1.205). Catalysed by IMP dehydrogenase: guaB (HELO_1629).
Step 2: Xanthosine 5'-phosphate => GMP. ATP + Xanthosine 5'-phosphate + Ammonia <=> AMP + Diphosphate + GMP (R01230, EC 6.3.5.2). Catalysed by GMP synthase (glutamine-hydrolysing): guaA (HELO_1630). Alternatively: ATP + Xanthosine 5'-phosphate + L-Glutamine + H2O <=> AMP + Diphosphate + GMP + L-Glutamate (R01231, EC 6.3.5.2). Catalysed by GMP synthase (glutamine-hydrolysing): guaA.
Step 3: GMP <=> GDP. ATP + GMP <=> ADP + GDP (R00332, EC 2.7.4.8). Catalysed by guanylate kinase: gmk (HELO_4403).
Step 4: GDP <=> GTP. ATP + GDP <=> ADP + GTP (R00330, EC 2.7.4.6). Catalysed by nucleoside-diphosphate kinase: ndk.

Pyrimidine ribonucleotide biosynthesis, UMP => UDP/UTP,CDP/CTP (module M00052, complete in this genome):
Step 1: UMP <=> UDP. ATP + UMP <=> ADP + UDP (R00158, EC 2.7.4.22). Catalysed by uridylate kinase: pyrH (HELO_3802).
Step 2: UDP <=> UTP. ATP + UDP <=> ADP + UTP (R00156, EC 2.7.4.6). Catalysed by nucleoside-diphosphate kinase: ndk.
Step 3: UTP => CTP. ATP + UTP + Ammonia <=> ADP + Orthophosphate + CTP (R00571, EC 6.3.4.2). Catalysed by CTP synthase: pyrG (HELO_3751). Alternatively: ATP + UTP + L-Glutamine + H2O <=> ADP + Orthophosphate + CTP + L-Glutamate (R00573, EC 6.3.4.2). Catalysed by CTP synthase: pyrG.
Step 4: CTP <=> CDP. ATP + CDP <=> ADP + CTP (R00570, EC 2.7.4.6). Catalysed by nucleoside-diphosphate kinase: ndk.

Adenine ribonucleotide degradation, AMP => Urate (module M00958, complete in this genome):
Step 1: AMP => IMP. Reaction R00181. No gene is listed for this step.
Step 2: IMP => Inosine. IMP + H2O <=> Inosine + Orthophosphate (R01126, EC 3.1.3.5, 3.1.3.-). Catalysed by 5'/3'-nucleotidase: surE (HELO_3614); GMP/IMP 5'-nucleotidase: HELO_1682.
Step 3: From the substrate of step 1: AMP => Adenosine. AMP + H2O <=> Adenosine + Orthophosphate (R00183, EC 3.1.3.5). Catalysed by 5'/3'-nucleotidase: surE.
Step 4: Adenosine => Inosine. Adenosine + H2O <=> Inosine + Ammonia (R01560, EC 3.5.4.4). Catalysed by purine-nucleoside/S-methyl-5'-thioadenosine phosphorylase / adenosine deaminase: HELO_1331.
Step 5: Inosine <=> Hypoxanthine. Inosine + Orthophosphate <=> Hypoxanthine + alpha-D-Ribose 1-phosphate (R01863, EC 2.4.2.1). Catalysed by purine-nucleoside phosphorylase: deoD (HELO_3162); purine-nucleoside/S-methyl-5'-thioadenosine phosphorylase / adenosine deaminase: HELO_1331.
Step 6: Hypoxanthine => Xanthine. Hypoxanthine + NAD+ + H2O <=> Xanthine + NADH + H+ (R01768, EC 1.17.1.4). Catalysed by xanthine dehydrogenase small subunit: xdhA (HELO_2466); xanthine dehydrogenase large subunit: xdhB (HELO_2465).
Step 7: Xanthine => Urate. Xanthine + NAD+ + H2O <=> Urate + NADH + H+ (R02103, EC 1.17.1.4). Catalysed by xanthine dehydrogenase small subunit: xdhA; xanthine dehydrogenase large subunit: xdhB.

Adenine ribonucleotide biosynthesis, IMP => ADP,ATP (module M00049, complete in this genome):
Step 1: IMP => N6-(1,2-Dicarboxyethyl)-AMP. GTP + IMP + L-Aspartate <=> GDP + Orthophosphate + N6-(1,2-Dicarboxyethyl)-AMP (R01135, EC 6.3.4.4). Catalysed by adenylosuccinate synthase: purA (HELO_3359).
Step 2: N6-(1,2-Dicarboxyethyl)-AMP => AMP. N6-(1,2-Dicarboxyethyl)-AMP <=> Fumarate + AMP (R01083, EC 4.3.2.2). Catalysed by adenylosuccinate lyase: purB (HELO_3067).
Step 3: AMP <=> ADP. ATP + AMP <=> 2 ADP (R00127, EC 2.7.4.3). Catalysed by adenylate kinase: adk (HELO_3570).
Step 4: ADP <=> ATP. ATP + NDP <=> ADP + Nucleoside triphosphate (R00331, EC 2.7.4.6). Catalysed by nucleoside-diphosphate kinase: ndk.

Guanine ribonucleotide degradation, GMP => Urate (module M00959, complete in this genome):
Step 1: GMP => Guanosine. GMP + H2O <=> Guanosine + Orthophosphate (R01227, EC 3.1.3.5, 3.1.3.-). Catalysed by 5'/3'-nucleotidase: surE; GMP/IMP 5'-nucleotidase: HELO_1682.
Step 2: Guanosine <=> Guanine. Guanosine + Orthophosphate <=> Guanine + alpha-D-Ribose 1-phosphate (R02147, EC 2.4.2.1). Catalysed by purine-nucleoside phosphorylase: deoD; purine-nucleoside/S-methyl-5'-thioadenosine phosphorylase / adenosine deaminase: HELO_1331.
Step 3: Guanine => Xanthine. Guanine + H2O <=> Xanthine + Ammonia (R01676, EC 3.5.4.3). Catalysed by guanine deaminase: guaD (HELO_2463).
Step 4: Xanthine => Urate. Reaction R02103 (xdhA, xdhB), as in step 7 of module M00958.

Further reactions:
  AMP => Adenine. AMP + H2O <=> Adenine + D-Ribose 5-phosphate (R00182, EC 3.2.2.4). Catalysed by pyrimidine/purine-5'-nucleotide nucleosidase: ygdH (HELO_2524).
  Adenine <=> AMP. AMP + Diphosphate <=> Adenine + 5-Phospho-alpha-D-ribose 1-diphosphate (R00190, EC 2.4.2.7). Catalysed by adenine phosphoribosyltransferase: apt (HELO_2994).
  Adenine => Hypoxanthine. Adenine + H2O <=> Hypoxanthine + Ammonia (R01244, EC 3.5.4.2). Catalysed by adenine deaminase: HELO_2460.
  Hypoxanthine => IMP. IMP + Diphosphate <=> Hypoxanthine + 5-Phospho-alpha-D-ribose 1-diphosphate (R01132, EC 2.4.2.8). Catalysed by hypoxanthine phosphoribosyltransferase: HELO_2708.
  dGTP => Deoxyguanosine. dGTP + H2O <=> Deoxyguanosine + Triphosphate (R01856, EC 3.1.5.1). Catalysed by dGTPase: HELO_1138.
  dGMP => Deoxyguanosine. dGMP + H2O <=> Deoxyguanosine + Orthophosphate (R01968, EC 3.1.3.5, 3.1.3.89). Catalysed by 5'/3'-nucleotidase: surE; 5'-nucleotidase: yfdR (HELO_4026).
  Deoxyguanosine <=> Guanine. Deoxyguanosine + Orthophosphate <=> Guanine + 2-Deoxy-D-ribose 1-phosphate (R01969, EC 2.4.2.1). Catalysed by purine-nucleoside phosphorylase: deoD.
  Guanine => GMP. GMP + Diphosphate <=> Guanine + 5-Phospho-alpha-D-ribose 1-diphosphate (R01229, EC 2.4.2.22, 2.4.2.8). Catalysed by hypoxanthine phosphoribosyltransferase: HELO_2708; xanthine phosphoribosyltransferase: gpt (HELO_2993).
  dGMP <=> dGDP. ATP + dGMP <=> ADP + dGDP (R02090, EC 2.7.4.8). Catalysed by guanylate kinase: gmk.
  CMP => Cytosine. CMP + H2O <=> Cytosine + D-Ribose 5-phosphate (R00510, EC 3.2.2.10). Catalysed by pyrimidine/purine-5'-nucleotide nucleosidase: ygdH.
  Cytosine => Uracil. Cytosine + H2O <=> Uracil + Ammonia (R00974, EC 3.5.4.1). Catalysed by cytosine/creatinine deaminase: HELO_1770.
  Uracil => UMP. UMP + Diphosphate <=> Uracil + 5-Phospho-alpha-D-ribose 1-diphosphate (R00966, EC 2.4.2.9). Catalysed by uracil phosphoribosyltransferase: upp (HELO_2991).
  UMP => Uridine. UMP + H2O <=> Uridine + Orthophosphate (R00963, EC 3.1.3.5). Catalysed by 5'/3'-nucleotidase: surE.
  UMP => Uracil. UMP + H2O <=> Uracil + D-Ribose 5-phosphate (R12955, EC 3.2.2.10). Catalysed by pyrimidine/purine-5'-nucleotide nucleosidase: ygdH.
  CMP => Cytidine. CMP + H2O <=> Cytidine + Orthophosphate (R00511, EC 3.1.3.5). Catalysed by 5'/3'-nucleotidase: surE.
  CMP <=> CDP. ATP + CMP <=> ADP + CDP (R00512, EC 2.7.4.25). Catalysed by CMP/dCMP kinase: cmk (HELO_2717).
  Cytidine => Uridine. Cytidine + H2O <=> Uridine + Ammonia (R01878, EC 3.5.4.5). Catalysed by cytidine deaminase: HELO_2306K, cdd (HELO_3163).
  dUMP => dUDP. ATP + dUMP <=> ADP + dUDP (R02098, EC 2.7.4.9). Catalysed by dTMP kinase: tmk.
  dUMP => Deoxyuridine. dUMP + H2O <=> Deoxyuridine + Orthophosphate (R02102, EC 3.1.3.5, 3.1.3.89). Catalysed by 5'/3'-nucleotidase: surE; 5'-nucleotidase: yfdR.
  dCMP => Deoxycytidine. dCMP + H2O <=> Deoxycytidine + Orthophosphate (R01664, EC 3.1.3.5, 3.1.3.89). Catalysed by 5'/3'-nucleotidase: surE; 5'-nucleotidase: yfdR.
  dCMP <=> dCDP. ATP + dCMP <=> ADP + dCDP (R01665, EC 2.7.4.25). Catalysed by CMP/dCMP kinase: cmk.
  Deoxycytidine => Deoxyuridine. Deoxycytidine + H2O <=> Deoxyuridine + Ammonia (R02485, EC 3.5.4.5). Catalysed by cytidine deaminase: HELO_2306K, cdd.
  dCTP => dUTP. dCTP + H2O <=> dUTP + Ammonia (R02325, EC 3.5.4.13). Catalysed by dCTP deaminase: dcd (HELO_2288).
  dTMP => Thymidine. dTMP + H2O <=> Thymidine + Orthophosphate (R01569, EC 3.1.3.5, 3.1.3.89). Catalysed by 5'/3'-nucleotidase: surE; 5'-nucleotidase: yfdR.
  dTMP => Thymine. dTMP + H2O <=> Thymine + 2-Deoxy-D-ribose 1-phosphate (R12956, EC 3.2.2.10). Catalysed by pyrimidine/purine-5'-nucleotide nucleosidase: ygdH.
  Thymidine <=> Thymine. Thymidine + Orthophosphate <=> Thymine + 2-Deoxy-D-ribose 1-phosphate (R01570, EC 2.4.2.4). Catalysed by thymidine phosphorylase: deoA (HELO_3160).
  dTTP => dTMP. dTTP + H2O <=> dTMP + Diphosphate (R11323, EC 3.6.1.9, 3.6.1.-). Catalysed by nucleoside triphosphate diphosphatase: mazG (HELO_3011); nucleoside triphosphate pyrophosphatase: yhdE (HELO_1913).
  Adenosine <=> Adenine. Adenosine + Orthophosphate <=> Adenine + alpha-D-Ribose 1-phosphate (R01561, EC 2.4.2.1). Catalysed by purine-nucleoside phosphorylase: deoD; purine-nucleoside/S-methyl-5'-thioadenosine phosphorylase / adenosine deaminase: HELO_1331.
  Xanthine => Xanthosine 5'-phosphate. Xanthosine 5'-phosphate + Diphosphate <=> Xanthine + 5-Phospho-alpha-D-ribose 1-diphosphate (R02142, EC 2.4.2.22, 2.4.2.8). Catalysed by hypoxanthine phosphoribosyltransferase: HELO_2708; xanthine phosphoribosyltransferase: gpt.
  Xanthosine 5'-phosphate => Xanthosine. Xanthosine 5'-phosphate + H2O <=> Xanthosine + Orthophosphate (R02719, EC 3.1.3.5). Catalysed by 5'/3'-nucleotidase: surE.
  Xanthosine <=> Xanthine. Xanthosine + Orthophosphate <=> Xanthine + alpha-D-Ribose 1-phosphate (R02297, EC 2.4.2.1). Catalysed by purine-nucleoside phosphorylase: deoD.
  ATP => AMP. ATP + H2O <=> AMP + Diphosphate (R00087, EC 3.6.1.9). Catalysed by nucleoside triphosphate diphosphatase: mazG.
  ATP => dATP. ATP + Formate <=> dATP + CO2 + H2O (R11634, EC 1.1.98.6). Catalysed by ribonucleoside-triphosphate reductase (formate): HELO_1639.
  GTP => GMP. GTP + H2O <=> GMP + Diphosphate (R00426, EC 3.6.1.9). Catalysed by nucleoside triphosphate diphosphatase: mazG.
  GTP => dGTP. GTP + Formate <=> dGTP + CO2 + H2O (R11633, EC 1.1.98.6). Catalysed by ribonucleoside-triphosphate reductase (formate): HELO_1639.
  UTP => UMP. UTP + H2O <=> UMP + Diphosphate (R00662, EC 3.6.1.9, 3.6.1.-). Catalysed by nucleoside triphosphate diphosphatase: mazG; nucleoside triphosphate pyrophosphatase: yhdE.
  UTP => dUTP. UTP + Formate <=> dUTP + CO2 + H2O (R11635, EC 1.1.98.6). Catalysed by ribonucleoside-triphosphate reductase (formate): HELO_1639.
  CTP => CMP. CTP + H2O <=> CMP + Diphosphate (R00515, EC 3.6.1.9, 3.6.1.-). Catalysed by nucleoside triphosphate diphosphatase: mazG; nucleoside triphosphate pyrophosphatase: yhdE.
  CTP => dCTP. CTP + Formate <=> dCTP + CO2 + H2O (R11636, EC 1.1.98.6). Catalysed by ribonucleoside-triphosphate reductase (formate): HELO_1639.
  XTP => Xanthosine 5'-phosphate. XTP + H2O <=> Xanthosine 5'-phosphate + Diphosphate (R02720, EC 3.6.1.66). Catalysed by XTP/dITP diphosphohydrolase: rdgB (HELO_4466).
  dIDP <=> dITP. ATP + dIDP <=> ADP + dITP (R03530, EC 2.7.4.6). Catalysed by nucleoside-diphosphate kinase: ndk.
  dITP => 2'-Deoxyinosine 5'-phosphate. dITP + H2O <=> 2'-Deoxyinosine 5'-phosphate + Diphosphate (R03531, EC 3.6.1.66). Catalysed by XTP/dITP diphosphohydrolase: rdgB.
  2'-Deoxyinosine 5'-phosphate => Deoxyinosine. 2'-Deoxyinosine 5'-phosphate + H2O <=> Deoxyinosine + Orthophosphate (R12958, EC 3.1.3.5, 3.1.3.89). Catalysed by 5'/3'-nucleotidase: surE; 5'-nucleotidase: yfdR.
  Deoxyinosine <=> Hypoxanthine. Deoxyinosine + Orthophosphate <=> Hypoxanthine + 2-Deoxy-D-ribose 1-phosphate (R02748, EC 2.4.2.1). Catalysed by purine-nucleoside phosphorylase: deoD.
  IDP <=> ITP. ATP + IDP <=> ADP + ITP (R00722, EC 2.7.4.6). Catalysed by nucleoside-diphosphate kinase: ndk.
  dAMP <=> dADP. ATP + dAMP <=> ADP + dADP (R01547, EC 2.7.4.3). Catalysed by adenylate kinase: adk.
  dAMP => Deoxyadenosine. dAMP + H2O <=> Deoxyadenosine + Orthophosphate (R02088, EC 3.1.3.5, 3.1.3.89). Catalysed by 5'/3'-nucleotidase: surE; 5'-nucleotidase: yfdR.
  Deoxyadenosine <=> Adenine. Deoxyadenosine + Orthophosphate <=> Adenine + 2-Deoxy-D-ribose 1-phosphate (R02557, EC 2.4.2.1). Catalysed by purine-nucleoside phosphorylase: deoD.

Modules complete in this genome:
  Adenine ribonucleotide biosynthesis, IMP => ADP,ATP (M00049)
  Guanine ribonucleotide biosynthesis, IMP => GDP,GTP (M00050)
  Pyrimidine ribonucleotide biosynthesis, UMP => UDP/UTP,CDP/CTP (M00052)
  Deoxyribonucleotide biosynthesis, ADP/GDP/CDP/UDP => dATP/dGTP/dCTP/dUTP (M00053)
  Pyrimidine deoxyribonucleotide biosynthesis, UDP => dTTP (M00938)
  Guanine ribonucleotide degradation, GMP => Urate (M00959)
  Adenine ribonucleotide degradation, AMP => Urate (M00958)
